Cysteine and methionine metabolism in Saccharomyces cerevisiae S288C
Subsystem of Model Exported from COBRA Toolbox (hongzhonglu/yeast_GEM_multi_omics_analysis), a genome-scale metabolic model of Saccharomyces cerevisiae S288C. It holds 22 reactions and 25 genes.

1. 5'-methylthioadenosine phosphorylase
   5'-S-methyl-5'-thioadenosine + phosphate => adenine + S-methyl-5-thio-alpha-D-ribose 1-phosphate  (cytoplasm)
   Genes: MEU1 [YLR017W]

2. 5-methylthioribose-1-phosphate isomerase
   S-methyl-5-thio-alpha-D-ribose 1-phosphate <=> S-methyl-5-thio-D-ribulose 1-phosphate  (cytoplasm)
   Genes: MRI1 [YPR118W]

3. 5-methylthio-5-deoxy-D-ribulose 1-phosphate dehydratase
   S-methyl-5-thio-D-ribulose 1-phosphate => 5-(methylsulfanyl)-2,3-dioxopentyl phosphate + H2O  (cytoplasm)
   Genes: MDE1 [YJR024C]
   Note: MetaNetX ID curated (PR #220)

4. 2,3-diketo-5-methylthio-1-phosphopentane degradation reaction
   5-(methylsulfanyl)-2,3-dioxopentyl phosphate + 3 H2O => 4-methylthio-2-oxobutanoate + formate + 6 H+ + phosphate  (cytoplasm)
   Genes: UTR4 [YEL038W] and ADI1 [YMR009W]

5. 2-keto-4-methylthiobutyrate transamination
   4-methylthio-2-oxobutanoate + L-glutamate => 2-oxoglutarate + L-methionine  (cytoplasm)
   Genes: BAT1 [YHR208W] or BAT2 [YJR148W] or ARO8 [YGL202W] or ARO9 [YHR137W]

6. 2-aminobutanoate:2-oxoglutarate aminotransferase
   2-oxobutanoate + L-glutamate <=> 2-oxoglutarate + 2-aminobutanoate  (cytoplasm)
   Note: added after the Biolog update (PR #149); 2-aminobutanoate_N Source

7. methionine adenosyltransferase
   ATP + H2O + L-methionine => diphosphate + phosphate + S-adenosyl-L-methionine  (cytoplasm)
   Genes: SAM2 [YDR502C] or SAM1 [YLR180W]

8. homocysteine S-methyltransferase
   L-homocysteine + S-adenosyl-L-methionine => H+ + L-methionine + S-adenosyl-L-homocysteine  (cytoplasm)
   Genes: MHT1 [YLL062C] or SAM4 [YPL273W]

9. L-methionine:oxidized-thioredoxin S-oxidoreductase
   H2O + L-methionine + TRX1 disulphide <=> H+ + TRX1 + L-Methionine S-oxide  (cytoplasm)
   Genes: YKL069W
   Note: added after new annotation (PR #142) | model.S(601,3569) curated (PR #222)

10. N-Acyl-Aliphatic-L-Amino Acid Amidohydrolase
   H2O + N(alpha)-acetyl-L-methionine <=> acetate + L-methionine  (cytoplasm)
   Note: added after the Biolog update (PR #149); N(alpha)-acetyl-L-methionine_S Source

11. adenosylhomocysteinase
   H2O + S-adenosyl-L-homocysteine => adenosine + L-homocysteine  (cytoplasm)
   Genes: SAH1 [YER043C]

12. methionine synthase
   5-methyltetrahydrofolate + L-homocysteine => L-methionine + THF  (cytoplasm)
   Genes: MET6 [YER091C]
   Note: model.S(601,584) curated (PR #222)

13. O4-succinyl-L-homoserine:hydrogen sulfide S-(3-amino-3-carboxypropyl)transferase; O-succinyl-L-homoserine succinate-lyase (adding hydrogen sulfide)
   hydrogen sulfide + O-succinyl-L-homoserine <=> L-homocysteine + succinate  (cytoplasm)
   Genes: STR2 [YJR130C] or HSU1 [YLL058W] or YML082W

14. O-succinylhomoserine lyase (L-cysteine)
   L-cysteine + O-succinyl-L-homoserine <=> H+ + L-cystathionine + succinate  (cytoplasm)
   Genes: HSU1 [YLL058W] or YML082W or CYS3 [YAL012W]

15. cystathionine b-lyase
   H2O + L-cystathionine => ammonium + L-homocysteine + pyruvate  (cytoplasm)
   Genes: IRC7 [YFR055W] or STR3 [YGL184C]

16. cystathionine g-lyase
   H2O + L-cystathionine => 2-oxobutanoate + ammonium + L-cysteine  (cytoplasm)
   Genes: CYS3 [YAL012W]

17. cystathionine gamma-synthase
   L-cysteine + O-acetyl-L-homoserine => acetate + H+ + L-cystathionine  (cytoplasm)
   Genes: STR2 [YJR130C]

18. Amino-Acid N-Acetyltransferase
   CoA + H+ + N-acetyl-L-cysteine <=> acetyl-CoA + L-cysteine  (cytoplasm)

19. homoserine O-trans-acetylase
   acetyl-CoA + L-homoserine => CoA + O-acetyl-L-homoserine  (cytoplasm)
   Genes: MET2 [YNL277W]

20. Iron sulfur cluster assembly protein 2, mitochondrial (Iron sulfur cluster scaffold protein 2)
   S-sulfanyl-[L-cysteine desulfurase] + [disordered-form [Fe-S] cluster scaffold protein] => S-sulfanyl-[cysteine desulfurase]-[disordered-form scaffold protein] complex  (cytoplasm)
   Genes: ISU2 [YOR226C] or ISU1 [YPL135W]
   Note: added after new annotation (PR #142)

21. 3-Sulfino-L-alanine 4-carboxy-lyase
   H2O + 3-sulfino-L-alanine => H+ + L-alanine + sulphite  (cytoplasm)

22. L-cysteate bisulfite-lyase (deaminating)
   H2O + L-cysteate => ammonium + H+ + pyruvate + sulphite  (cytoplasm)

Genes: UTR4, ADI1, BAT1, BAT2, ARO8, ARO9, MEU1, MDE1, MRI1, SAH1, IRC7, STR3, CYS3, STR2, MHT1, SAM4, MET2, SAM2, SAM1, MET6, HSU1, YML082W, YKL069W, ISU2, ISU1